bin29.mdl (vicru93/Community-scale-metabolic-modelling-in-AD): Glyoxylate and dicarboxylate metabolism
Organism: an organism or community that the file does not name
3 reactions and 7 genes.
The model file names no subsystems; reactions are grouped by the subsystem or pathway that their identifiers have in BiGG, VMH, KEGG or MetaCyc, so a group may be only a fragment of its pathway.

1. (R,R)-tartrate hydro-lyase (oxaloacetate-forming) (rxn00245_c0), EC 4.2.1.32
   Tartrate → H2O + Oxaloacetate  (cytosol)
   Genes: bin29.fa_assembly.RAST.CDS.2707 and bin29.fa_assembly.RAST.CDS.2708
   Rhea 15416; KEGG R00339; MetaNetX MNXR104718

2. 4-hydroxy-2-oxoglutarate glyoxylate-lyase (pyruvate-forming) (rxn00328_c0), EC 4.1.3.16, 4.1.3.42
   4-Hydroxy-2-oxoglutarate ⇌ Pyruvate + Glyoxalate  (cytosol)
   Genes: bin29.fa_assembly.RAST.CDS.2184
   Rhea 18172; KEGG R00470; MetaNetX MNXR97219

3. 2-Phosphoglycolate phosphohydrolase (rxn00980_c0), EC 3.1.3.18
   H2O + 2-Phosphoglycolate → Phosphate + Glycolate  (cytosol)
   Genes: bin29.fa_assembly.RAST.CDS.444_mRNA and bin29.fa_assembly.RAST.CDS.1741 and bin29.fa_assembly.RAST.CDS.444 and bin29.fa_assembly.RAST.CDS.1741_mRNA
   Rhea 14372, 14370; KEGG R01334; MetaNetX MNXR102543

Genes: bin29.fa_assembly.RAST.CDS.2707, bin29.fa_assembly.RAST.CDS.2708, bin29.fa_assembly.RAST.CDS.2184, bin29.fa_assembly.RAST.CDS.444_mRNA, bin29.fa_assembly.RAST.CDS.1741, bin29.fa_assembly.RAST.CDS.444, bin29.fa_assembly.RAST.CDS.1741_mRNA